A KEGG organism pathway
Organism: Chlamydia trachomatis IU824 (Prokaryotes > Bacteria > Chlamydiota > Chlamydia)
Projected from a reference pathway through KEGG orthologs, so not all of it need apply to this organism.

Reaction sequence 1 (genes listed for only part of it):
(1) L-Aspartate => 4-Phospho-L-aspartate. ATP + L-Aspartate <=> ADP + 4-Phospho-L-aspartate (R00480, EC 2.7.2.4). Catalysed by aspartate kinase: lysC (BN197_3651).
(2) 4-Phospho-L-aspartate => L-Aspartate 4-semialdehyde. L-Aspartate 4-semialdehyde + Orthophosphate + NADP+ <=> 4-Phospho-L-aspartate + NADPH + H+ (R02291, EC 1.2.1.11). Catalysed by aspartate-semialdehyde dehydrogenase: asd (BN197_3661).
(3) L-Aspartate 4-semialdehyde => (2S,4S)-4-Hydroxy-2,3,4,5-tetrahydrodipicolinate. L-Aspartate 4-semialdehyde + Pyruvate <=> (2S,4S)-4-Hydroxy-2,3,4,5-tetrahydrodipicolinate + H2O (R10147, EC 4.3.3.7). Catalysed by 4-hydroxy-tetrahydrodipicolinate synthase: dapA (BN197_3641).
(4) (2S,4S)-4-Hydroxy-2,3,4,5-tetrahydrodipicolinate => 2,3,4,5-Tetrahydrodipicolinate. 2,3,4,5-Tetrahydrodipicolinate + NAD+ + H2O <=> (2S,4S)-4-Hydroxy-2,3,4,5-tetrahydrodipicolinate + NADH + H+ (R04198, EC 1.17.1.8). Catalysed by 4-hydroxy-tetrahydrodipicolinate reductase: dapB (BN197_3671). Alternatively: 2,3,4,5-Tetrahydrodipicolinate + NADP+ + H2O <=> (2S,4S)-4-Hydroxy-2,3,4,5-tetrahydrodipicolinate + NADPH + H+ (R04199, EC 1.17.1.8). Catalysed by 4-hydroxy-tetrahydrodipicolinate reductase: dapB.
(5) 2,3,4,5-Tetrahydrodipicolinate <=> LL-2,6-Diaminoheptanedioate. LL-2,6-Diaminoheptanedioate + 2-Oxoglutarate <=> 2,3,4,5-Tetrahydrodipicolinate + L-Glutamate + H2O (R07613, EC 2.6.1.83). Catalysed by LL-diaminopimelate aminotransferase: dapL (BN197_3941).
(6) LL-2,6-Diaminoheptanedioate <=> meso-2,6-Diaminoheptanedioate (R02735, EC 5.1.1.7). Catalysed by diaminopimelate epimerase: dapF (BN197_4361).
(7) meso-2,6-Diaminoheptanedioate => L-Lysine. Reaction R00451. No gene is listed for this step.

Further reactions:
* meso-2,6-Diaminoheptanedioate => UDP-N-acetylmuramoyl-L-alanyl-gamma-D-glutamyl-meso-2,6-diaminopimelate. ATP + UDP-N-acetylmuramoyl-L-alanyl-D-glutamate + meso-2,6-Diaminoheptanedioate <=> ADP + Orthophosphate + UDP-N-acetylmuramoyl-L-alanyl-gamma-D-glutamyl-meso-2,6-diaminopimelate (R02788, EC 6.3.2.13). Catalysed by UDP-N-acetylmuramoyl-L-alanyl-D-glutamate--2,6-diaminopimelate ligase: murE (BN197_2691).
* UDP-N-acetylmuramoyl-L-alanyl-gamma-D-glutamyl-meso-2,6-diaminopimelate => UDP-N-acetylmuramoyl-L-alanyl-D-glutamyl-6-carboxy-L-lysyl-D-alanyl-D-alanine. ATP + UDP-N-acetylmuramoyl-L-alanyl-gamma-D-glutamyl-meso-2,6-diaminopimelate + D-Alanyl-D-alanine <=> ADP + Orthophosphate + UDP-N-acetylmuramoyl-L-alanyl-D-glutamyl-6-carboxy-L-lysyl-D-alanyl-D-alanine (R04617, EC 6.3.2.10). Catalysed by UDP-N-acetylmuramoyl-tripeptide--D-alanyl-D-alanine ligase: murF (BN197_7661).

Compounds on the reference map, across all species:
Acetyl-CoA; 2-Oxoglutarate; L-Lysine; L-Aspartate; L-Homoserine; 2-Oxoadipate; L-Aspartate 4-semialdehyde; N6-(L-1,3-Dicarboxypropyl)-L-lysine; LL-2,6-Diaminoheptanedioate; meso-2,6-Diaminoheptanedioate; L-2-Aminoadipate; (R)-2-Hydroxybutane-1,2,4-tricarboxylate; 4-Phospho-L-aspartate; L-2-Amino-6-oxoheptanedioate; 2,3,4,5-Tetrahydrodipicolinate; (Z)-But-1-ene-1,2,4-tricarboxylate; L-2-Aminoadipate 6-semialdehyde; N6-Acetyl-LL-2,6-diaminoheptanedioate; N-Succinyl-LL-2,6-diaminoheptanedioate; N-Succinyl-2-L-amino-6-oxoheptanedioate; UDP-N-acetylmuramoyl-L-alanyl-gamma-D-glutamyl-meso-2,6-diaminopimelate; UDP-N-acetylmuramoyl-L-alanyl-D-glutamyl-6-carboxy-L-lysyl-D-alanyl-D-alanine; alpha-Aminoadipoyl-S-acyl enzyme; N-Acetyl-L-2-amino-6-oxopimelate; L-2-Aminoadipate adenylate; Homoisocitrate; L-Pyrrolysine; LysW-gamma-L-alpha-aminoadipate; LysW-gamma-L-alpha-aminoadipyl 6-phosphate; LysW-gamma-L-alpha-aminoadipate 6-semialdehyde; LysW-gamma-L-lysine; (2S,4S)-4-Hydroxy-2,3,4,5-tetrahydrodipicolinate; (2R,3R)-3-Methylornithine; (2R,3R)-3-Methylornithinyl-N6-lysine; (2R,3R)-3-Methylglutamyl-5-semialdehyde-N6-lysine

Name of this pathway: Lysine biosynthesis - Chlamydia trachomatis IU824
KEGG pathway ctri00300
Class: Metabolism > Amino acid metabolism

Related pathways:
* Glycolysis / Gluconeogenesis; Citrate cycle (TCA cycle); Alanine, aspartate and glutamate metabolism; Glycine, serine and threonine metabolism; Lysine degradation; Peptidoglycan biosynthesis; Pyruvate metabolism
